Lactobacillus crispatus strain UMNLC18 (Tjmoutinho/Lactobacillus): Glycerophospholipid metabolism
Organism: Lactobacillus crispatus
8 reactions and 8 genes.
The model file names no subsystems; reactions are grouped by the subsystem or pathway that their identifiers have in BiGG, VMH, KEGG or MetaCyc, so a group may be only a fragment of its pathway.

1. sn-Glycero-3-phosphocholine glycerophosphohydrolase (rxn00758_c), EC 3.1.4.2, 3.1.4.46
   H2O + Glycerophosphocholine → H+ + Glycerol-3-phosphate + Choline  (cytosol)
   Genes: 47770__SBML_DOTRSBML_DOT__peg_._112 or 47770__SBML_DOTRSBML_DOT__peg_._1856 or 47770__SBML_DOTRSBML_DOT__peg_._40

2. sn-Glycerol-3-phosphate:NADP+ 2-oxidoreductase (rxn00612_c), EC 1.1.1.94
   NADP + Glycerol-3-phosphate ⇌ NADPH + H+ + Glycerone-phosphate  (cytosol)
   Genes: 47770__SBML_DOTRSBML_DOT__peg_._2063 or 47770__SBML_DOTRSBML_DOT__peg_._2063

3. sn-Glycerol-3-phosphate:NAD+ 2-oxidoreductase (rxn00611_c), EC 1.1.1.8, 1.1.1.94
   NAD + Glycerol-3-phosphate ⇌ NADH + H+ + Glycerone-phosphate  (cytosol)
   Genes: 47770__SBML_DOTRSBML_DOT__peg_._2063 or 47770__SBML_DOTRSBML_DOT__peg_._2063

4. sn-Glycero-3-phosphoethanolamine glycerophosphohydrolase (rxn01073_c), EC 3.1.4.2, 3.1.4.46
   H2O + Glycerophosphoethanolamine ⇌ H+ + Glycerol-3-phosphate + Aminoethanol  (cytosol)
   Genes: 47770__SBML_DOTRSBML_DOT__peg_._112 or 47770__SBML_DOTRSBML_DOT__peg_._1856 or 47770__SBML_DOTRSBML_DOT__peg_._40

5. CTP:sn-glycerol-3-phosphate cytidylyltransferase (rxn00621_c), EC 2.7.7.39
   CTP + Glycerol-3-phosphate ⇌ PPi + CDPglycerol  (cytosol)
   Genes: 47770__SBML_DOTRSBML_DOT__peg_._100

6. ethanolamine ammonia-lyase (acetaldehyde-forming) (rxn00539_c), EC 4.3.1.7
   Aminoethanol ⇌ NH3 + Acetaldehyde  (cytosol)
   Genes: 47770__SBML_DOTRSBML_DOT__peg_._1005

7. ATP:choline phosphotransferase (rxn00751_c), EC 2.7.1.32
   ATP + Choline ⇌ ADP + H+ + Phosphocholine  (cytosol)
   Genes: 47770__SBML_DOTRSBML_DOT__peg_._465

8. CTP:ethanolamine-phosphate cytidylyltransferase (rxn01479_c), EC 2.7.7.14
   CTP + Phosphoethanolamine ⇌ PPi + CDPethanolamine  (cytosol)
   Genes: 47770__SBML_DOTRSBML_DOT__peg_._1709